One subsystem of Achromobacter xylosoxidans GCA_010815595.1 (cristalzucsd/Achromobacter_xylosoxidans), a genome-scale metabolic model of Achromobacter xylosoxidans: 159 reactions and 31 genes.
The model file names no subsystems; reactions are grouped by the subsystem or pathway that their identifiers have in BiGG, VMH, KEGG or MetaCyc, so a group may be only a fragment of its pathway.

reaction | equation | compartment | EC | gene rule | PMID
Glycerophosphodiester phosphodiesterase (Glycerophosphocholine) | Sn-Glycero-3-phosphocholine + H2O => H+ + Glycerol 3-phosphate + Choline | cytoplasm | 3.1.4.46, 3.1.4.2 | G_NEV07316__46__1 | -
Phosphatidylglycerol synthase (n-C18:0) | Glycerol 3-phosphate + CDP-1,2-dioctadecanoylglycerol => H+ + CMP + Phosphatidylglycerophosphate (dioctadecanoyl, n-C18:0) | cytoplasm | 2.7.8.5 | G_NEV07010__46__1 | -
Phosphatidylglycerol phosphate phosphatase (n-C18:0) | H2O + Phosphatidylglycerophosphate (dioctadecanoyl, n-C18:0) => Phosphate + Phosphatidylglycerol (dioctadecanoyl, n-C18:0) | cytoplasm | 3.1.3.27 | G_NEV06227__46__1 | -
Glycerol-3-phosphate acyltransferase (C14:1) | Glycerol 3-phosphate + Cis-tetradec-7-enoyl-[acyl-carrier protein] (n-C14:1) => 1-tetradec-7-enoyl-sn-glycerol 3-phosphate + Acyl carrier protein | cytoplasm | 2.3.1.15 | G_NEV04044__46__1 | -
1-tetradec-7-enoyl-sn-glycerol 3-phosphate O-acyltransferase (n-C14:1) | Cis-tetradec-7-enoyl-[acyl-carrier protein] (n-C14:1) + 1-tetradec-7-enoyl-sn-glycerol 3-phosphate => 1,2-ditetradec-7-enoyl-sn-glycerol 3-phosphate + Acyl carrier protein | cytoplasm | 2.3.1.51 | G_NEV08929__46__1 or G_NEV05512__46__1 | -
CDP-diacylglycerol synthetase (n-C14:1) | H+ + 1,2-ditetradec-7-enoyl-sn-glycerol 3-phosphate + CTP => CDP-1,2-ditetradec-7-enoylglycerol + Diphosphate | cytoplasm | 2.7.7.41 | G_NEV05866__46__1 | -
Phosphatidylglycerol synthase (n-C14:1) | Glycerol 3-phosphate + CDP-1,2-ditetradec-7-enoylglycerol => Phosphatidylglycerophosphate (ditetradec-7-enoyl, n-C14:1) + H+ + CMP | cytoplasm | - | G_NEV03463__46__1 | -
Phosphatidylglycerol phosphate phosphatase (n-C14:1) | Phosphatidylglycerophosphate (ditetradec-7-enoyl, n-C14:1) + H2O => Phosphate + Phosphatidylglycerol (ditetradec-7-enoyl, n-C14:1) | cytoplasm | - | G_NEV06227__46__1 | -
Phosphatidylserine syntase (n-C14:1) | L-Serine + CDP-1,2-ditetradec-7-enoylglycerol => H+ + CMP + Phosphatidylserine (ditetradec-7-enoyl, n-C14:1) | cytoplasm | - | G_NEV04284__46__1 | -
Phosphatidylserine decarboxylase (n-C14:1) | H+ + Phosphatidylserine (ditetradec-7-enoyl, n-C14:1) => Phosphatidylethanolamine (ditetradec-7-enoyl, n-C14:1) + CO2 | cytoplasm | - | G_NEV04725__46__1 | -
Glycerol-3-phosphate acyltransferase (C18:1) | Glycerol 3-phosphate + Cis-octadec-11-enoyl-[acyl-carrier protein] (n-C18:1) => 1-octadec-11-enoyl-sn-glycerol 3-phosphate + Acyl carrier protein | cytoplasm | 2.3.1.15 | G_NEV04044__46__1 | -
1-octadec-7-enoyl-sn-glycerol 3-phosphate O-acyltransferase (n-C18:1) | 1-octadec-11-enoyl-sn-glycerol 3-phosphate + Cis-octadec-11-enoyl-[acyl-carrier protein] (n-C18:1) => 1,2-dioctadec-11-enoyl-sn-glycerol 3-phosphate + Acyl carrier protein | cytoplasm | 2.3.1.51 | G_NEV08929__46__1 or G_NEV05512__46__1 | -
CDP-diacylglycerol synthetase (n-C18:1) | H+ + 1,2-dioctadec-11-enoyl-sn-glycerol 3-phosphate + CTP => Diphosphate + CDP-1,2-dioctadec-11-enoylglycerol | cytoplasm | 2.7.7.41 | G_NEV05866__46__1 | -
Phosphatidylglycerol synthase (n-C18:1) | Glycerol 3-phosphate + CDP-1,2-dioctadec-11-enoylglycerol => H+ + CMP + Phosphatidylglycerophosphate (dioctadec-11-enoyl, n-C18:1) | cytoplasm | 2.7.8.5 | G_NEV07010__46__1 | -
Phosphatidylglycerol phosphate phosphatase (n-C18:1) | H2O + Phosphatidylglycerophosphate (dioctadec-11-enoyl, n-C18:1) => Phosphate + Phosphatidylglycerol (dioctadec-11-enoyl, n-C18:1) | cytoplasm | 3.1.3.27 | G_NEV06227__46__1 | -
Cyclopropane fatty acid synthase (Phosphatidylglycerol, n-C18:0) | 2 S-Adenosyl-L-methionine + Phosphatidylglycerol (dioctadec-11-enoyl, n-C18:1) => 2 H+ + 2 S-Adenosyl-L-homocysteine + Cyclopropane phosphatidylglycerol (dioctadec-11,12-cyclo-anoyl, n-C18:0 cyclo) | cytoplasm | 2.1.1.79 | G_NEV08663__46__1 or G_NEV05731__46__1 | -
Phosphatidylserine syntase (n-C18:1) | L-Serine + CDP-1,2-dioctadec-11-enoylglycerol => H+ + Phosphatidylserine (dioctadec-11-enoyl, n-C18:1) + CMP | cytoplasm | 2.7.8.8 | G_NEV04284__46__1 | -
Phosphatidylserine decarboxylase (n-C18:1) | H+ + Phosphatidylserine (dioctadec-11-enoyl, n-C18:1) => Phosphatidylethanolamine (dioctadec-11-enoyl, n-C18:1) + CO2 | cytoplasm | 4.1.1.65 | G_NEV04725__46__1 | -
Cyclopropane fatty acid synthase (Phosphatidylethanolamine, n-C18:0) | 2 S-Adenosyl-L-methionine + Phosphatidylethanolamine (dioctadec-11-enoyl, n-C18:1) => 2 H+ + 2 S-Adenosyl-L-homocysteine + Cyclopropane phosphatidylethanolamine (dioctadec-11,12-cyclo-anoyl, n-C18:0 cyclo) | cytoplasm | 2.1.1.79 | G_NEV08663__46__1 or G_NEV05731__46__1 | -
Glycerol-3-phosphate acyltransferase (C14:0) | Glycerol 3-phosphate + Myristoyl-ACP (n-C14:0ACP) => 1-tetradecanoyl-sn-glycerol 3-phosphate + Acyl carrier protein | cytoplasm | 2.3.1.15 | G_NEV04048__46__1 | -
1-tetradecanoyl-sn-glycerol 3-phosphate O-acyltransferase (n-C14:0) | 1-tetradecanoyl-sn-glycerol 3-phosphate + Myristoyl-ACP (n-C14:0ACP) => 1,2-ditetradecanoyl-sn-glycerol 3-phosphate + Acyl carrier protein | cytoplasm | 2.3.1.51 | G_NEV08929__46__1 or G_NEV05512__46__1 | -
CDP-diacylglycerol synthetase (n-C14:0) | H+ + CTP + 1,2-ditetradecanoyl-sn-glycerol 3-phosphate => CDP-1,2-ditetradecanoylglycerol + Diphosphate | cytoplasm | 2.7.7.41 | G_NEV05866__46__1 | -
Phosphatidylglycerol synthase (n-C14:0) | Glycerol 3-phosphate + CDP-1,2-ditetradecanoylglycerol => H+ + Phosphatidylglycerophosphate (ditetradecanoyl, n-C14:0) + CMP | cytoplasm | - | G_NEV07010__46__1 | -
Phosphatidylglycerol phosphate phosphatase (n-C14:0) | Phosphatidylglycerophosphate (ditetradecanoyl, n-C14:0) + H2O => Phosphate + Phosphatidylglycerol (ditetradecanoyl, n-C14:0) | cytoplasm | - | G_NEV06227__46__1 | -
Glycerol-3-phosphate acyltransferase (C16:0) | Glycerol 3-phosphate + Palmitoyl-ACP (n-C16:0ACP) => 1-hexadecanoyl-sn-glycerol 3-phosphate + Acyl carrier protein | cytoplasm | 2.3.1.15 | G_NEV04044__46__1 | -
1-hexadecanoyl-sn-glycerol 3-phosphate O-acyltransferase (n-C16:0) | 1-hexadecanoyl-sn-glycerol 3-phosphate + Palmitoyl-ACP (n-C16:0ACP) => 1,2-dihexadecanoyl-sn-glycerol 3-phosphate + Acyl carrier protein | cytoplasm | 2.3.1.51 | G_NEV08929__46__1 or G_NEV05512__46__1 | -
CDP-diacylglycerol synthetase (n-C16:0) | 1,2-dihexadecanoyl-sn-glycerol 3-phosphate + H+ + CTP => Diphosphate + CDP-1,2-dihexadecanoylglycerol | cytoplasm | 2.7.7.41 | G_NEV05866__46__1 | -
Phosphatidylglycerol synthase (n-C16:0) | Glycerol 3-phosphate + CDP-1,2-dihexadecanoylglycerol => H+ + Phosphatidylglycerophosphate (dihexadecanoyl, n-C16:0) + CMP | cytoplasm | 2.7.8.5 | G_NEV07010__46__1 | -
Phosphatidylglycerol phosphate phosphatase (n-C16:0) | Phosphatidylglycerophosphate (dihexadecanoyl, n-C16:0) + H2O => Phosphate + Phosphatidylglycerol (dihexadecanoyl, n-C16:0) | cytoplasm | 3.1.3.27 | G_NEV06227__46__1 | -
Phosphatidylserine syntase (n-C16:0) | L-Serine + CDP-1,2-dihexadecanoylglycerol => H+ + Phosphatidylserine (dihexadecanoyl, n-C16:0) + CMP | cytoplasm | 2.7.8.8 | G_NEV04284__46__1 | -
Phosphatidylserine decarboxylase (n-C16:0) | H+ + Phosphatidylserine (dihexadecanoyl, n-C16:0) => Phosphatidylethanolamine (dihexadecanoyl, n-C16:0) + CO2 | cytoplasm | 4.1.1.65 | G_NEV04725__46__1 | -
Glycerol-3-phosphate acyltransferase (C16:1) | Glycerol 3-phosphate + Cis-hexadec-9-enoyl-[acyl-carrier protein] (n-C16:1) => 1-hexadec-9-enoyl-sn-glycerol 3-phosphate + Acyl carrier protein | cytoplasm | 2.3.1.15 | G_NEV04044__46__1 | -
1-hexadec-7-enoyl-sn-glycerol 3-phosphate O-acyltransferase (n-C16:1) | Cis-hexadec-9-enoyl-[acyl-carrier protein] (n-C16:1) + 1-hexadec-9-enoyl-sn-glycerol 3-phosphate => 1,2-dihexadec-9-enoyl-sn-glycerol 3-phosphate + Acyl carrier protein | cytoplasm | 2.3.1.51 | G_NEV08929__46__1 or G_NEV05512__46__1 | -
CDP-diacylglycerol synthetase (n-C16:1) | H+ + CTP + 1,2-dihexadec-9-enoyl-sn-glycerol 3-phosphate => CDP-1,2-dihexadec-9-enoylglycerol + Diphosphate | cytoplasm | 2.7.7.41 | G_NEV05866__46__1 | -
Phosphatidylserine syntase (n-C16:1) | CDP-1,2-dihexadec-9-enoylglycerol + L-Serine => H+ + Phosphatidylserine (dihexadec-9-enoyl, n-C16:1) + CMP | cytoplasm | 2.7.8.8 | G_NEV04284__46__1 | -
Phosphatidylserine decarboxylase (n-C16:1) | H+ + Phosphatidylserine (dihexadec-9-enoyl, n-C16:1) => Phosphatidylethanolamine (dihexadec-9enoyl, n-C16:1) + CO2 | cytoplasm | 4.1.1.65 | G_NEV04725__46__1 | -
Cyclopropane fatty acid synthase (Phosphatidylethanolamine, n-C16:0) | 2 S-Adenosyl-L-methionine + Phosphatidylethanolamine (dihexadec-9enoyl, n-C16:1) => 2 H+ + Cyclopropane phosphatidylethanolamine (dihexadec-9,10-cyclo-anoyl, n-C16:0 cyclo) + 2 S-Adenosyl-L-homocysteine | cytoplasm | 2.1.1.79 | G_NEV08663__46__1 or G_NEV05731__46__1 | -
Phosphatidylglycerol synthase (n-C16:1) | CDP-1,2-dihexadec-9-enoylglycerol + Glycerol 3-phosphate => H+ + Phosphatidylglycerophosphate (dihexadec-9-enoyl, n-C16:1) + CMP | cytoplasm | 2.7.8.5 | G_NEV07010__46__1 | -
Phosphatidylglycerol phosphate phosphatase (n-C16:1) | Phosphatidylglycerophosphate (dihexadec-9-enoyl, n-C16:1) + H2O => Phosphatidylglycerol (dihexadec-9-enoyl, n-C16:1) + Phosphate | cytoplasm | 3.1.3.27 | G_NEV06227__46__1 | -
Cyclopropane fatty acid synthase (Phosphatidylglycerol, n-C16:0) | Phosphatidylglycerol (dihexadec-9-enoyl, n-C16:1) + 2 S-Adenosyl-L-methionine => 2 H+ + 2 S-Adenosyl-L-homocysteine + Cyclopropane phosphatidylglycerol (dihexadec-9,10-cyclo-anoyl, n-C16:0 cyclo) | cytoplasm | 2.1.1.79 | G_NEV08663__46__1 or G_NEV05731__46__1 | -
Glycerol-3-phosphate acyltransferase (C12:0) | Glycerol 3-phosphate + Dodecanoyl-ACP (n-C12:0ACP) => 1-dodecanoyl-sn-glycerol 3-phosphate + Acyl carrier protein | cytoplasm | 2.3.1.15 | G_NEV04044__46__1 | -
1-tetradecanoyl-sn-glycerol 3-phosphate O-acyltransferase (n-C12:0) | Dodecanoyl-ACP (n-C12:0ACP) + 1-dodecanoyl-sn-glycerol 3-phosphate => 1,2-didodecanoyl-sn-glycerol 3-phosphate + Acyl carrier protein | cytoplasm | 2.3.1.51 | G_NEV08929__46__1 or G_NEV05512__46__1 | -
CDP-diacylglycerol synthetase (n-C12:0) | H+ + CTP + 1,2-didodecanoyl-sn-glycerol 3-phosphate => CDP-1,2-didodecanoylglycerol + Diphosphate | cytoplasm | 2.7.7.41 | G_NEV05866__46__1 | -
Phosphatidylglycerol synthase (n-C12:0) | CDP-1,2-didodecanoylglycerol + Glycerol 3-phosphate => H+ + CMP + Phosphatidylglycerophosphate (didodecanoyl, n-C12:0) | cytoplasm | 2.7.8.5 | G_NEV07010__46__1 | -
Phosphatidylglycerol phosphate phosphatase (n-C14:0) | H2O + Phosphatidylglycerophosphate (didodecanoyl, n-C12:0) => Phosphate + Phosphatidylglycerol (didodecanoyl, n-C12:0) | cytoplasm | 3.1.3.27 | G_NEV06227__46__1 | -
Phosphatidylserine syntase (n-C12:0) | CDP-1,2-didodecanoylglycerol + L-Serine => H+ + Phosphatidylserine (didodecanoyl, n-C12:0) + CMP | cytoplasm | 2.7.8.8 | G_NEV04284__46__1 | -
Phosphatidylserine decarboxylase (n-C12:0) | H+ + Phosphatidylserine (didodecanoyl, n-C12:0) => Phosphatidylethanolamine (didodecanoyl, n-C12:0) + CO2 | cytoplasm | 4.1.1.65 | G_NEV04725__46__1 | -
Acyl-phosphate:glycerol-3-phosphate acyltransferase (C12:0) | Glycerol 3-phosphate + Dodecanoly-phosphate (n-C12:0) => H+ + Phosphate + 1-dodecanoyl-sn-glycerol 3-phosphate | cytoplasm | - | G_NEV08537__46__1 | -
Acyl-phosphate:glycerol-3-phosphate acyltransferase (C18:0) | Glycerol 3-phosphate + Octadecanoyl-phosphate (n-C18:0) => H+ + Phosphate + 1-octadecanoyl-sn-glycerol 3-phosphate | cytoplasm | - | G_NEV08537__46__1 | -
1-octadecanoyl-sn-glycerol 3-phosphate O-acyltransferase (n-C18:0) | Octadecanoyl-ACP (n-C18:0ACP) + 1-octadecanoyl-sn-glycerol 3-phosphate => 1,2-dioctadecanoyl-sn-glycerol 3-phosphate + Acyl carrier protein | cytoplasm | 2.3.1.51 | G_NEV08929__46__1 or G_NEV05512__46__1 | -
CDP-diacylglycerol synthetase (n-C18:0) | H+ + CTP + 1,2-dioctadecanoyl-sn-glycerol 3-phosphate => CDP-1,2-dioctadecanoylglycerol + Diphosphate | cytoplasm | 2.7.7.41 | G_NEV05866__46__1 | -
Phosphatidylserine syntase (n-C18:0) | L-Serine + CDP-1,2-dioctadecanoylglycerol => H+ + Phosphatidylserine (dioctadecanoyl, n-C18:0) + CMP | cytoplasm | 2.7.8.8 | G_NEV04284__46__1 | -
Phosphatidylserine decarboxylase (n-C18:0) | H+ + Phosphatidylserine (dioctadecanoyl, n-C18:0) => Phosphatidylethanolamine (dioctadecanoyl, n-C18:0) + CO2 | cytoplasm | 4.1.1.65 | G_NEV04725__46__1 | -
Acyl-phosphate:glycerol-3-phosphate acyltransferase (C16:1) | Glycerol 3-phosphate + Hexadecanoyl-phosphate (n-C16:1) => H+ + Phosphate + 1-hexadec-9-enoyl-sn-glycerol 3-phosphate | cytoplasm | - | G_NEV08537__46__1 | -
Acyl-phosphate:glycerol-3-phosphate acyltransferase (C16:0) | Glycerol 3-phosphate + Hexadecanoyl-phosphate (n-C16:0) => H+ + 1-hexadecanoyl-sn-glycerol 3-phosphate + Phosphate | cytoplasm | - | G_NEV08537__46__1 | -
Acyl-phosphate:glycerol-3-phosphate acyltransferase (C18:1) | Glycerol 3-phosphate + Octadecanoyl-phosphate (n-C18:1) => 1-octadec-11-enoyl-sn-glycerol 3-phosphate + H+ + Phosphate | cytoplasm | - | G_NEV08537__46__1 | -
Acyl-phosphate:glycerol-3-phosphate acyltransferase (C14:1) | Glycerol 3-phosphate + Tetradecanoyl-phosphate (n-C14:1) => H+ + Phosphate + 1-tetradec-7-enoyl-sn-glycerol 3-phosphate | cytoplasm | - | G_NEV08537__46__1 | -
Acyl-phosphate:glycerol-3-phosphate acyltransferase (C14:0) | Glycerol 3-phosphate + Tetradecanoyl-phosphate (n-C14:0) => H+ + Phosphate + 1-tetradecanoyl-sn-glycerol 3-phosphate | cytoplasm | - | G_NEV08537__46__1 | -
Glycerol-3-phosphate acyltransferase (C18:0) | Glycerol 3-phosphate + Octadecanoyl-ACP (n-C18:0ACP) => 1-octadecanoyl-sn-glycerol 3-phosphate + Acyl carrier protein | cytoplasm | 2.3.1.15 | G_NEV08537__46__1 | -
Glycerophosphodiester phosphodiesterase (Glycerophosphoinositol) | H2O + Sn-Glycero-3-phospho-1-inositol => H+ + Glycerol 3-phosphate + Myo-Inositol | cytoplasm | 3.1.4.44 | G_NEV07316__46__1 | -
Glycerophosphodiester phosphodiesterase (Glycerophosphocholine) | H2O + Sn-Glycero-3-phosphocholine => H+ + Choline + Glycerol 3-phosphate | periplasm | 3.1.4.46, 3.1.4.2 | G_NEV07316__46__1 | -
Glycerophosphodiester phosphodiesterase (Glycerophosphoserine) | H2O + Glycerophosphoserine => H+ + L-Serine + Glycerol 3-phosphate | periplasm | 3.1.4.46 | G_NEV07316__46__1 | -
Glycerophosphodiester phosphodiesterase (Glycerophosphoglycerol) | Glycerophosphoglycerol + H2O => H+ + Glycerol 3-phosphate + Glycerol | cytoplasm | 3.1.4.46 | G_NEV07316__46__1 | -
Lysophospholipase L2 (2-acylglycerophosphoethanolamine, n-C18:0) | H2O + 2-Acyl-sn-glycero-3-phosphoethanolamine (n-C18:0) => H+ + Octadecanoate (n-C18:0) + Sn-Glycero-3-phosphoethanolamine | cytoplasm | 3.1.1.5 | G_NEV06996__46__1 | -
Glycerophosphodiester phosphodiesterase (Glycerophosphoethanolamine) | Sn-Glycero-3-phosphoethanolamine + H2O => H+ + Glycerol 3-phosphate + Ethanolamine | cytoplasm | 3.1.4.46, 3.1.4.2 | G_NEV07316__46__1 | -
2-acyl-glycerophospho-glycerol acyltransferase (n-C18:0) | Octadecanoate (n-C18:0) + 2-Acyl-sn-glycero-3-phosphoglycerol (n-C18:0) + ATP => Diphosphate + Phosphatidylglycerol (dioctadecanoyl, n-C18:0) + AMP | cytoplasm | - | G_NEV08903__46__1 | -
2-acyl-glycerophospho-ethanolamine acyltransferase (n-C18:0) | Octadecanoate (n-C18:0) + ATP + 2-Acyl-sn-glycero-3-phosphoethanolamine (n-C18:0) => Diphosphate + Phosphatidylethanolamine (dioctadecanoyl, n-C18:0) + AMP | cytoplasm | 2.3.1.40 | G_NEV05414__46__1 or G_NEV07789__46__1 or G_NEV07722__46__1 or G_NEV07774__46__1 or G_NEV06377__46__1 or G_NEV08903__46__1 | -
Phosphatidylglycerol phosphate phosphatase (periplasm, n-C14:0) | H2O + Phosphatidylglycerophosphate (ditetradecanoyl, n-C14:0) => Phosphatidylglycerol (ditetradecanoyl, n-C14:0) + Phosphate | periplasm | - | G_NEV06227__46__1 | -
Cardiolipin synthase (periplasmic, n-C14:0) | 2 Phosphatidylglycerol (ditetradecanoyl, n-C14:0) <=> Cardiolipin (tetratetradecanoyl, n-C14:0) + Glycerol | periplasm | - | G_NEV08546__46__1 or G_NEV03461__46__1 or G_NEV04981__46__1 | -
Cardiolipin synthase (periplasmic, n-C18:1) | 2 Phosphatidylglycerol (dioctadec-11-enoyl, n-C18:1) <=> Glycerol + Cardiolipin (tetraoctadec-11-enoyl, n-C18:1) | periplasm | - | G_NEV08546__46__1 or G_NEV04981__46__1 | -
Cardiolipin synthase (periplasmic, n-C14:1) | 2 Phosphatidylglycerol (ditetradec-7-enoyl, n-C14:1) <=> Cardiolipin (tetratetradec-7-enoyl, n-C14:1) + Glycerol | periplasm | - | G_NEV08546__46__1 or G_NEV03461__46__1 or G_NEV04981__46__1 | -
Cardiolipin synthase (periplasmic, n-C16:1) | 2 Phosphatidylglycerol (dihexadec-9-enoyl, n-C16:1) <=> Glycerol + Cardiolipin (tetrahexadec-9-enoyl, n-C16:1) | periplasm | - | - | -
Cardiolipin hydrolase (periplasm, n-C16:1) | H2O + Cardiolipin (tetrahexadec-9-enoyl, n-C16:1) => H+ + 1,2-dihexadec-9-enoyl-sn-glycerol 3-phosphate + Phosphatidylglycerol (dihexadec-9-enoyl, n-C16:1) | periplasm | - | - | -
Cardiolipin synthase (periplasmic, n-C16:0) | 2 Phosphatidylglycerol (dihexadecanoyl, n-C16:0) <=> Glycerol + Cardiolipin (tetrahexadecanoyl, n-C16:0) | periplasm | - | G_NEV08546__46__1 | -
Cardiolipin synthase (periplasmic, n-C12:0) | 2 Phosphatidylglycerol (didodecanoyl, n-C12:0) <=> Cardiolipin (tetradodecanoyl, n-C12:0) + Glycerol | periplasm | - | G_NEV08546__46__1 | -
Cardiolipin synthase (periplasmic, n-C18:0) | 2 Phosphatidylglycerol (dioctadecanoyl, n-C18:0) <=> Glycerol + Cardiolipin (tetraoctadecanoyl, n-C18:0) | periplasm | - | G_NEV08546__46__1 | -
Phosphatidylglycerol phosphate phosphatase (periplasm, n-C14:1) | H2O + Phosphatidylglycerophosphate (ditetradec-7-enoyl, n-C14:1) => Phosphatidylglycerol (ditetradec-7-enoyl, n-C14:1) + Phosphate | periplasm | - | G_NEV06227__46__1 | -
Phospholipase A2 (phosphatidylglycerol, n-C14:1) (periplasm) | H2O + Phosphatidylglycerol (ditetradec-7-enoyl, n-C14:1) => H+ + Tetradecenoate (n-C14:1) + 1-Acyl-sn-glycero-3-phosphoglycerol (n-C14:1) | periplasm | - | G_NEV07258__46__1 | -
Lysophospholipase L1 (2-acylglycerophosphoglycerol, n-C14:1) (periplasm) | H2O + 1-Acyl-sn-glycero-3-phosphoglycerol (n-C14:1) => H+ + Tetradecenoate (n-C14:1) + Glycerophosphoglycerol | periplasm | - | G_NEV07313__46__1 | -
Glycerophosphodiester phosphodiesterase (Glycerophosphoglycerol) | H2O + Glycerophosphoglycerol => H+ + Glycerol + Glycerol 3-phosphate | periplasm | 3.1.4.46 | G_NEV07316__46__1 | -
Phosphatidylglycerol phosphate phosphatase (periplasm, n-C16:0) | H2O + Phosphatidylglycerophosphate (dihexadecanoyl, n-C16:0) => Phosphatidylglycerol (dihexadecanoyl, n-C16:0) + Phosphate | periplasm | 3.1.3.27 | G_NEV06227__46__1 | -
Phosphatidylglycerol phosphate phosphatase (periplasm, n-C18:0) | H2O + Phosphatidylglycerophosphate (dioctadecanoyl, n-C18:0) => Phosphatidylglycerol (dioctadecanoyl, n-C18:0) + Phosphate | periplasm | 3.1.3.27 | G_NEV06227__46__1 | -
Lysophospholipase L2 (2-acylglycerophosphotidate, n-C14:1) | 2-tetradec-7-enoyl-sn-glycerol 3-phosphate + H2O => 2 H+ + Glycerol 3-phosphate + Tetradecenoate (n-C14:1) | cytoplasm | 3.1.1.5 | G_NEV06996__46__1 | -
2-acyl-glycerophospho-ethanolamine acyltransferase (n-C14:1) | ATP + Tetradecenoate (n-C14:1) + 2-Acyl-sn-glycero-3-phosphoethanolamine (n-C14:1) => Phosphatidylethanolamine (ditetradec-7-enoyl, n-C14:1) + Diphosphate + AMP | cytoplasm | - | G_NEV08903__46__1 | -
2-acyl-glycerophospho-glycerol acyltransferase (n-C14:1) | ATP + 2-Acyl-sn-glycero-3-phosphoglycerol (n-C14:1) + Tetradecenoate (n-C14:1) => Diphosphate + Phosphatidylglycerol (ditetradec-7-enoyl, n-C14:1) + AMP | cytoplasm | - | G_NEV05414__46__1 or G_NEV07789__46__1 or G_NEV07722__46__1 or G_NEV07774__46__1 or G_NEV06377__46__1 or G_NEV08903__46__1 | -
Glycerophosphodiester phosphodiesterase (Glycerophosphoserine) | Glycerophosphoserine + H2O => H+ + Glycerol 3-phosphate + L-Serine | cytoplasm | 3.1.4.46 | G_NEV07316__46__1 | -
Phosphatidylserine decarboxylase (n-C14:0) | H+ + Phosphatidylserine (ditetradecanoyl, n-C14:0) => Phosphatidylethanolamine (ditetradecanoyl, n-C14:0) + CO2 | cytoplasm | - | G_NEV04725__46__1 | -
Lysophospholipase L1 (2-acylglycerophosphotidate, n-C14:1) (periplasm) | H2O + 1-tetradec-7-enoyl-sn-glycerol 3-phosphate => H+ + Tetradecenoate (n-C14:1) + Glycerol 3-phosphate | periplasm | 3.1.1.5 | G_NEV06996__46__1 | -
Lysophospholipase L1 (2-acylglycerophosphotidate, n-C18:0) (periplasm) | 1-octadecanoyl-sn-glycerol 3-phosphate + H2O => H+ + Octadecanoate (n-C18:0) + Glycerol 3-phosphate | periplasm | 3.1.1.5 | G_NEV06996__46__1 | -
Phosphatidylglycerol phosphate phosphatase (periplasm, n-C14:0) | H2O + Phosphatidylglycerophosphate (didodecanoyl, n-C12:0) => Phosphatidylglycerol (didodecanoyl, n-C12:0) + Phosphate | periplasm | 3.1.3.27 | G_NEV06227__46__1 | -
Phosphatidylglycerol phosphate phosphatase (periplasm, n-C18:1) | H2O + Phosphatidylglycerophosphate (dioctadec-11-enoyl, n-C18:1) => Phosphatidylglycerol (dioctadec-11-enoyl, n-C18:1) + Phosphate | periplasm | 3.1.3.27 | G_NEV06227__46__1 | -
Lysophospholipase L2 (2-acylglycerophosphoethanolamine, n-C16:0) | 2-Acyl-sn-glycero-3-phosphoethanolamine (n-C16:0) + H2O => H+ + Sn-Glycero-3-phosphoethanolamine + Hexadecanoate (n-C16:0) | cytoplasm | 3.1.1.5 | G_NEV06996__46__1 | -
2-acyl-glycerophospho-ethanolamine acyltransferase (n-C16:0) | ATP + 2-Acyl-sn-glycero-3-phosphoethanolamine (n-C16:0) + Hexadecanoate (n-C16:0) => Diphosphate + Phosphatidylethanolamine (dihexadecanoyl, n-C16:0) + AMP | cytoplasm | 2.3.1.40 | G_NEV05414__46__1 or G_NEV07789__46__1 or G_NEV07722__46__1 or G_NEV07774__46__1 or G_NEV06377__46__1 or G_NEV08903__46__1 | -
2-acyl-glycerophospho-glycerol acyltransferase (n-C16:0) | ATP + 2-Acyl-sn-glycero-3-phosphoglycerol (n-C16:0) + Hexadecanoate (n-C16:0) => Diphosphate + Phosphatidylglycerol (dihexadecanoyl, n-C16:0) + AMP | cytoplasm | - | G_NEV08903__46__1 | -
Diacylglycerol kinase (n-C14:0) | ATP + 1,2-Diacyl-sn-glycerol (ditetradecanoyl, n-C14:0) => H+ + ADP + 1,2-ditetradecanoyl-sn-glycerol 3-phosphate | cytoplasm | - | G_NEV06231__46__1 | -
Diacylglycerol kinase (n-C16:0) | ATP + 1,2-Diacyl-sn-glycerol (dihexadecanoyl, n-C16:0) => 1,2-dihexadecanoyl-sn-glycerol 3-phosphate + H+ + ADP | cytoplasm | 2.7.1.107 | G_NEV06231__46__1 | -
Diacylglycerol kinase (n-C14:1) | ATP + 1,2-Diacyl-sn-glycerol (ditetradec-7-enoyl, n-C14:1) => H+ + 1,2-ditetradec-7-enoyl-sn-glycerol 3-phosphate + ADP | cytoplasm | - | G_NEV06231__46__1 | -
Diacylglycerol kinase (n-C16:1) | ATP + 1,2-Diacyl-sn-glycerol (dihexadec-9-enoyl, n-C16:1) => H+ + ADP + 1,2-dihexadec-9-enoyl-sn-glycerol 3-phosphate | cytoplasm | - | G_NEV06231__46__1 | -
Phosphatidylglycerol phosphate phosphatase (periplasm, n-C16:1) | H2O + Phosphatidylglycerophosphate (dihexadec-9-enoyl, n-C16:1) => Phosphatidylglycerol (dihexadec-9-enoyl, n-C16:1) + Phosphate | periplasm | 3.1.3.27 | G_NEV06227__46__1 | -
Diacylglycerol kinase (n-C18:0) | ATP + 1,2-Diacyl-sn-glycerol (dioctadecanoyl, n-C18:0) => H+ + ADP + 1,2-dioctadecanoyl-sn-glycerol 3-phosphate | cytoplasm | - | G_NEV06231__46__1 | -
Diacylglycerol kinase (n-C18:1) | ATP + 1,2-Diacyl-sn-glycerol (dioctadec-11-enoyl, n-C18:1) => H+ + 1,2-dioctadec-11-enoyl-sn-glycerol 3-phosphate + ADP | cytoplasm | - | G_NEV06231__46__1 | -
Lysophospholipase L1 (2-acylglycerophosphotidate, n-C12:0) (periplasm) | 1-dodecanoyl-sn-glycerol 3-phosphate + H2O => H+ + Dodecanoate (n-C12:0) + Glycerol 3-phosphate | periplasm | 3.1.1.5 | G_NEV06996__46__1 | -
Lysophospholipase L1 (2-acylglycerophosphotidate, n-C14:0) (periplasm) | H2O + 1-tetradecanoyl-sn-glycerol 3-phosphate => H+ + Tetradecanoate (n-C14:0) + Glycerol 3-phosphate | periplasm | 3.1.1.5 | G_NEV06996__46__1 | -
Lysophospholipase L2 (2-acylglycerophosphotidate, n-C12:0) | 2-dodecanoyl-sn-glycerol 3-phosphate + H2O => 2 H+ + Glycerol 3-phosphate + Dodecanoate (n-C12:0) | cytoplasm | 3.1.1.5 | G_NEV06996__46__1 | -
2-acyl-glycerophospho-ethanolamine acyltransferase (n-C12:0) | 2-Acyl-sn-glycero-3-phosphoethanolamine (n-C12:0) + ATP + Dodecanoate (n-C12:0) => Phosphatidylethanolamine (didodecanoyl, n-C12:0) + Diphosphate + AMP | cytoplasm | - | G_NEV05414__46__1 or G_NEV07789__46__1 or G_NEV07722__46__1 or G_NEV07774__46__1 or G_NEV06377__46__1 or G_NEV08903__46__1 | -
2-acyl-glycerophospho-glycerol acyltransferase (n-C12:0) | 2-Acyl-sn-glycero-3-phosphoglycerol (n-C12:0) + ATP + Dodecanoate (n-C12:0) => Phosphatidylglycerol (didodecanoyl, n-C12:0) + Diphosphate + AMP | cytoplasm | - | G_NEV05414__46__1 or G_NEV07789__46__1 or G_NEV07722__46__1 or G_NEV07774__46__1 or G_NEV06377__46__1 or G_NEV08903__46__1 | -
Lysophospholipase L1 (2-acylglycerophosphotidate, n-C16:1) (periplasm) | H2O + 1-hexadec-9-enoyl-sn-glycerol 3-phosphate => H+ + Glycerol 3-phosphate + Hexadecenoate (n-C16:1) | periplasm | - | G_NEV06996__46__1 | -
Lysophospholipase L1 (2-acylglycerophosphotidate, n-C16:0) (periplasm) | H2O + 1-hexadecanoyl-sn-glycerol 3-phosphate => Hexadecanoate (n-C16:0) + H+ + Glycerol 3-phosphate | periplasm | 3.1.1.5 | G_NEV06996__46__1 | -
Lysophospholipase L2 (2-acylglycerophosphotidate, n-C14:0) | 2-tetradecanoyl-sn-glycerol 3-phosphate + H2O => 2 H+ + Glycerol 3-phosphate + Tetradecanoate (n-C14:0) | cytoplasm | 3.1.1.5 | G_NEV06996__46__1 | -
2-acyl-glycerophospho-ethanolamine acyltransferase (n-C14:0) | 2-Acyl-sn-glycero-3-phosphoethanolamine (n-C14:0) + ATP + Tetradecanoate (n-C14:0) => Diphosphate + Phosphatidylethanolamine (ditetradecanoyl, n-C14:0) + AMP | cytoplasm | - | G_NEV05414__46__1 or G_NEV07789__46__1 or G_NEV07722__46__1 or G_NEV07774__46__1 or G_NEV06377__46__1 or G_NEV08903__46__1 | -
2-acyl-glycerophospho-glycerol acyltransferase (n-C14:0) | ATP + Tetradecanoate (n-C14:0) + 2-Acyl-sn-glycero-3-phosphoglycerol (n-C14:0) => Diphosphate + AMP + Phosphatidylglycerol (ditetradecanoyl, n-C14:0) | cytoplasm | - | G_NEV05414__46__1 or G_NEV07789__46__1 or G_NEV07722__46__1 or G_NEV07774__46__1 or G_NEV06377__46__1 or G_NEV08903__46__1 | -
Lysophospholipase L2 (2-acylglycerophosphotidate, n-C16:0) | 2-hexadecanoyl-sn-glycerol 3-phosphate + H2O => 2 H+ + Glycerol 3-phosphate + Hexadecanoate (n-C16:0) | cytoplasm | 3.1.1.5 | G_NEV06996__46__1 | -
Lysophospholipase L2 (2-acylglycerophosphotidate, n-C16:1) | H2O + 2-hexadec-9-enoyl-sn-glycerol 3-phosphate => 2 H+ + Hexadecenoate (n-C16:1) + Glycerol 3-phosphate | cytoplasm | - | G_NEV06996__46__1 | -
2-acyl-glycerophospho-ethanolamine acyltransferase (n-C16:1) | Hexadecenoate (n-C16:1) + ATP + 2-Acyl-sn-glycero-3-phosphoethanolamine (n-C16:1) => Diphosphate + Phosphatidylethanolamine (dihexadec-9enoyl, n-C16:1) + AMP | cytoplasm | - | G_NEV08903__46__1 | -
2-acyl-glycerophospho-glycerol acyltransferase (n-C16:1) | Hexadecenoate (n-C16:1) + ATP + 2-Acyl-sn-glycero-3-phosphoglycerol (n-C16:1) => Phosphatidylglycerol (dihexadec-9-enoyl, n-C16:1) + Diphosphate + AMP | cytoplasm | - | G_NEV05414__46__1 or G_NEV07789__46__1 or G_NEV07722__46__1 or G_NEV07774__46__1 or G_NEV06377__46__1 or G_NEV08903__46__1 | -
Lysophospholipase L2 (2-acylglycerophosphotidate, n-C18:0) | 2-octadecanoyl-sn-glycerol 3-phosphate + H2O => 2 H+ + Glycerol 3-phosphate + Octadecanoate (n-C18:0) | cytoplasm | 3.1.1.5 | G_NEV06996__46__1 | -
Acyl-(acyl carrier protein):phosphate acyltransferase (C14:0) | H+ + Phosphate + Myristoyl-ACP (n-C14:0ACP) => Tetradecanoyl-phosphate (n-C14:0) + Acyl carrier protein | cytoplasm | - | G_NEV04044__46__1 and G_NEV04048__46__1 | -
Acylphosphatase (C14:0) | Tetradecanoyl-phosphate (n-C14:0) + H2O => 2 H+ + Phosphate + Tetradecanoate (n-C14:0) | cytoplasm | - | G_NEV07426__46__1 | -
Acyl-(acyl carrier protein):phosphate acyltransferase (C14:1) | H+ + Cis-tetradec-7-enoyl-[acyl-carrier protein] (n-C14:1) + Phosphate => Tetradecanoyl-phosphate (n-C14:1) + Acyl carrier protein | cytoplasm | - | G_NEV04044__46__1 and G_NEV04048__46__1 | -
Acylphosphatase (C14:1) | Tetradecanoyl-phosphate (n-C14:1) + H2O => 2 H+ + Phosphate + Tetradecenoate (n-C14:1) | cytoplasm | - | G_NEV07426__46__1 | -
Acyl-(acyl carrier protein):phosphate acyltransferase (C16:1) | H+ + Cis-hexadec-9-enoyl-[acyl-carrier protein] (n-C16:1) + Phosphate => Hexadecanoyl-phosphate (n-C16:1) + Acyl carrier protein | cytoplasm | - | G_NEV04048__46__1 | -
Acylphosphatase (C16:1) | Hexadecanoyl-phosphate (n-C16:1) + H2O => 2 H+ + Hexadecenoate (n-C16:1) + Phosphate | cytoplasm | - | G_NEV07426__46__1 | -
Acyl-(acyl carrier protein):phosphate acyltransferase (C18:0) | H+ + Phosphate + Octadecanoyl-ACP (n-C18:0ACP) => Octadecanoyl-phosphate (n-C18:0) + Acyl carrier protein | cytoplasm | - | G_NEV04048__46__1 | -
Acylphosphatase (C18:0) | H2O + Octadecanoyl-phosphate (n-C18:0) => 2 H+ + Octadecanoate (n-C18:0) + Phosphate | cytoplasm | - | G_NEV07426__46__1 | -
Acyl-(acyl carrier protein):phosphate acyltransferase (C12:0) | H+ + Phosphate + Dodecanoyl-ACP (n-C12:0ACP) => Dodecanoly-phosphate (n-C12:0) + Acyl carrier protein | cytoplasm | - | G_NEV04048__46__1 and G_NEV04044__46__1 | -
Acylphosphatase (C12:0) | Dodecanoly-phosphate (n-C12:0) + H2O => 2 H+ + Phosphate + Dodecanoate (n-C12:0) | cytoplasm | - | G_NEV07426__46__1 | -
Acyl-(acyl carrier protein):phosphate acyltransferase (C16:0) | H+ + Phosphate + Palmitoyl-ACP (n-C16:0ACP) => Hexadecanoyl-phosphate (n-C16:0) + Acyl carrier protein | cytoplasm | - | G_NEV04044__46__1 and G_NEV04048__46__1 | -
Acylphosphatase (C16:0) | Hexadecanoyl-phosphate (n-C16:0) + H2O => 2 H+ + Phosphate + Hexadecanoate (n-C16:0) | cytoplasm | - | G_NEV07426__46__1 | -
Acyl-(acyl carrier protein):phosphate acyltransferase (C18:1) | H+ + Phosphate + Cis-octadec-11-enoyl-[acyl-carrier protein] (n-C18:1) => Octadecanoyl-phosphate (n-C18:1) + Acyl carrier protein | cytoplasm | - | G_NEV04044__46__1 and G_NEV04048__46__1 | -
Acylphosphatase (C18:1) | H2O + Octadecanoyl-phosphate (n-C18:1) => 2 H+ + Octadecenoate (n-C18:1) + Phosphate | cytoplasm | - | G_NEV07426__46__1 | -
2-acyl-glycerophospho-glycerol acyltransferase (n-C18:1) | Octadecenoate (n-C18:1) + ATP + 2-Acyl-sn-glycero-3-phosphoglycerol (n-C18:1) => Diphosphate + Phosphatidylglycerol (dioctadec-11-enoyl, n-C18:1) + AMP | cytoplasm | - | G_NEV08903__46__1 | -
2-acyl-glycerophospho-ethanolamine acyltransferase (n-C18:1) | Octadecenoate (n-C18:1) + ATP + 2-Acyl-sn-glycero-3-phosphoethanolamine (n-C18:1) => Phosphatidylethanolamine (dioctadec-11-enoyl, n-C18:1) + Diphosphate + AMP | cytoplasm | - | G_NEV05414__46__1 or G_NEV07789__46__1 or G_NEV07722__46__1 or G_NEV07774__46__1 or G_NEV06377__46__1 or G_NEV08903__46__1 | -
Lysophospholipase L1 (2-acylglycerophosphotidate, n-C18:1) (periplasm) | H2O + 1-octadec-11-enoyl-sn-glycerol 3-phosphate => Octadecenoate (n-C18:1) + H+ + Glycerol 3-phosphate | periplasm | - | G_NEV07313__46__1 | -
Lysophospholipase L1 (2-acylglycerophosphoglycerol, n-C14:0) (periplasm) | H2O + 1-Acyl-sn-glycero-3-phosphoglycerol (n-C14:0) => H+ + Tetradecanoate (n-C14:0) + Glycerophosphoglycerol | periplasm | - | G_NEV07313__46__1 | -
Lysophospholipase L1 (2-acylglycerophosphoethanolamine, n-C16:1) (periplasm) | H2O + 1-Acyl-sn-glycero-3-phosphoethanolamine (n-C16:1) => H+ + Sn-Glycero-3-phosphoethanolamine + Hexadecenoate (n-C16:1) | periplasm | - | G_NEV07313__46__1 | -
Glycerophosphodiester phosphodiesterase (Glycerophosphoethanolamine) | H2O + Sn-Glycero-3-phosphoethanolamine => H+ + Glycerol 3-phosphate + Ethanolamine | periplasm | 3.1.4.46, 3.1.4.2 | G_NEV07316__46__1 | -
Lysophospholipase L1 (2-acylglycerophosphoethanolamine, n-C14:0) (periplasm) | H2O + 1-Acyl-sn-glycero-3-phosphoethanolamine (n-C14:0) => H+ + Sn-Glycero-3-phosphoethanolamine + Tetradecanoate (n-C14:0) | periplasm | - | G_NEV07313__46__1 | -
Lysophospholipase L1 (2-acylglycerophosphoglycerol, n-C12:0) (periplasm) | H2O + 1-Acyl-sn-glycero-3-phosphoglycerol (n-C12:0) => H+ + Glycerophosphoglycerol + Dodecanoate (n-C12:0) | periplasm | - | G_NEV07313__46__1 | -
Lysophospholipase L1 (2-acylglycerophosphoglycerol, n-C16:1) (periplasm) | H2O + 1-Acyl-sn-glycero-3-phosphoglycerol (n-C16:1) => H+ + Glycerophosphoglycerol + Hexadecenoate (n-C16:1) | periplasm | - | G_NEV07313__46__1 | -
Lysophospholipase L1 (2-acylglycerophosphoglycerol, n-C16:0) (periplasm) | H2O + 1-Acyl-sn-glycero-3-phosphoglycerol (n-C16:0) => Hexadecanoate (n-C16:0) + H+ + Glycerophosphoglycerol | periplasm | - | G_NEV07313__46__1 | -
Lysophospholipase L1 (2-acylglycerophosphoethanolamine, n-C18:1) (periplasm) | H2O + 1-Acyl-sn-glycero-3-phosphoethanolamine (n-C18:1) => Octadecenoate (n-C18:1) + H+ + Sn-Glycero-3-phosphoethanolamine | periplasm | - | G_NEV07313__46__1 | -
Lysophospholipase L1 (2-acylglycerophosphoethanolamine, n-C18:0) (periplasm) | H2O + 1-Acyl-sn-glycero-3-phosphoethanolamine (n-C18:0) => H+ + Sn-Glycero-3-phosphoethanolamine + Octadecanoate (n-C18:0) | periplasm | - | G_NEV07313__46__1 | -
Lysophospholipase L1 (2-acylglycerophosphoethanolamine, n-C16:0) (periplasm) | H2O + 1-Acyl-sn-glycero-3-phosphoethanolamine (n-C16:0) => Hexadecanoate (n-C16:0) + H+ + Sn-Glycero-3-phosphoethanolamine | periplasm | - | G_NEV07313__46__1 | -
Lysophospholipase L1 (2-acylglycerophosphoethanolamine, n-C14:1) (periplasm) | H2O + 1-Acyl-sn-glycero-3-phosphoethanolamine (n-C14:1) => H+ + Sn-Glycero-3-phosphoethanolamine + Tetradecenoate (n-C14:1) | periplasm | - | G_NEV07313__46__1 | -
Lysophospholipase L1 (2-acylglycerophosphoglycerol, n-C18:1) (periplasm) | H2O + 1-Acyl-sn-glycero-3-phosphoglycerol (n-C18:1) => Octadecenoate (n-C18:1) + H+ + Glycerophosphoglycerol | periplasm | - | G_NEV07313__46__1 | -
Lysophospholipase L1 (2-acylglycerophosphoglycerol, n-C18:0) (periplasm) | H2O + 1-Acyl-sn-glycero-3-phosphoglycerol (n-C18:0) => H+ + Octadecanoate (n-C18:0) + Glycerophosphoglycerol | periplasm | - | G_NEV07313__46__1 | -
Aldose reductase (acetol) | H+ + NADH + Acetol cytosol => NAD+ + (R)-Propane-1,2-diol | cytoplasm | - | G_NEV07772__46__1 | -
Diacylglycerol kinase (n-C12:0) | ATP + 1,2-Diacyl-sn-glycerol (didodecanoyl, n-C12:0) => H+ + ADP + 1,2-didodecanoyl-sn-glycerol 3-phosphate | cytoplasm | - | G_NEV04130__46__1 | -
Phospholipase A1 (phosphatidate, n-C18:0) (periplasm) | H2O + 1,2-dioctadecanoyl-sn-glycerol 3-phosphate => Octadecanoate (n-C18:0) + 2-octadecanoyl-sn-glycerol 3-phosphate | periplasm | 3.1.1.32 | G_NEV07258__46__1 | -
Phospholipase A1 (phosphatidate, n-C16:0) (periplasm) | H2O + 1,2-dihexadecanoyl-sn-glycerol 3-phosphate => Hexadecanoate (n-C16:0) + 2-hexadecanoyl-sn-glycerol 3-phosphate | periplasm | 3.1.1.32 | G_NEV07258__46__1 | -
Phospholipase A1 (phosphatidate, n-C14:1) (periplasm) | H2O + 1,2-ditetradec-7-enoyl-sn-glycerol 3-phosphate => 2-tetradec-7-enoyl-sn-glycerol 3-phosphate + Tetradecenoate (n-C14:1) | periplasm | 3.1.1.32 | G_NEV07258__46__1 | -
Phospholipase A1 (phosphatidate, n-C14:0) (periplasm) | H2O + 1,2-ditetradecanoyl-sn-glycerol 3-phosphate => 2-tetradecanoyl-sn-glycerol 3-phosphate + Tetradecanoate (n-C14:0) | periplasm | 3.1.1.32 | G_NEV07258__46__1 | -
Phospholipase A1 (phosphatidate, n-C12:0) (periplasm) | H2O + 1,2-didodecanoyl-sn-glycerol 3-phosphate => Dodecanoate (n-C12:0) + 2-dodecanoyl-sn-glycerol 3-phosphate | periplasm | 3.1.1.32 | G_NEV07258__46__1 | -
Phospholipase A2 (phosphatidylethanolamine, n-C12:0) (periplasm) | H2O + Phosphatidylethanolamine (didodecanoyl, n-C12:0) => H+ + 1-Acyl-sn-glycero-3-phosphoethanolamine (n-C12:0) + Dodecanoate (n-C12:0) | periplasm | - | G_NEV07258__46__1 | -
Lysophospholipase L1 (2-acylglycerophosphoethanolamine, n-C12:0) (periplasm) | H2O + 1-Acyl-sn-glycero-3-phosphoethanolamine (n-C12:0) => H+ + Sn-Glycero-3-phosphoethanolamine + Dodecanoate (n-C12:0) | periplasm | - | G_NEV07313__46__1 | -
Phospholipase A1 (phosphatidylethanolamine, n-C18:0) (periplasm) | H2O + Phosphatidylethanolamine (dioctadecanoyl, n-C18:0) => H+ + Octadecanoate (n-C18:0) + 2-Acyl-sn-glycero-3-phosphoethanolamine (n-C18:0) | periplasm | 3.1.1.32 | G_NEV07258__46__1 | -
Phospholipase A1 (phosphatidylethanolamine, n-C16:0) (periplasm) | H2O + Phosphatidylethanolamine (dihexadecanoyl, n-C16:0) => Hexadecanoate (n-C16:0) + H+ + 2-Acyl-sn-glycero-3-phosphoethanolamine (n-C16:0) | periplasm | 3.1.1.32 | G_NEV07258__46__1 | -
Phospholipase A1 (phosphatidylethanolamine, n-C14:0) (periplasm) | Phosphatidylethanolamine (ditetradecanoyl, n-C14:0) + H2O => 2-Acyl-sn-glycero-3-phosphoethanolamine (n-C14:0) + H+ + Tetradecanoate (n-C14:0) | periplasm | - | G_NEV07258__46__1 | -
Apolipoprotein N-acyltransferase (phosphatidylethanolamine, periplasm) | Applipoprotein + Phosphatidylethanolamine (dihexadecanoyl, n-C16:0) => Lipoprotein + 2-Acyl-sn-glycero-3-phosphoethanolamine (n-C16:0) | periplasm | - | G_NEV08703__46__1 | -

Subsystem: Glycerophospholipid metabolism